One subsystem of KBase model GCF_000511405.1, a genome-scale metabolic model of Paenibacillus larvae subsp. larvae DSM 25430: 6 reactions and 6 genes.
The model file names no subsystems; reactions are grouped by the subsystem or pathway that their identifiers have in BiGG, VMH, KEGG or MetaCyc, so a group may be only a fragment of its pathway.

- H2O + Inositol 1-phosphate -> Phosphate + L-Inositol in the cytosol. 1D-myo-Inositol 1-phosphate phosphohydrolase (EC 3.1.3.25), encoded by ERIC2_RS03725. KEGG R01185.
- DKHP <-> Glycerone-phosphate + 3-Oxopropanoate in the cytosol. 2-Deoxy-5-keto-D-gluconic acid 6-phosphate Dihydroxyacetone phosphate-lyase (EC 4.1.2.29), encoded by ERIC2_RS20170. KEGG R05378.
- H2O + Inositol 4-phosphate -> Phosphate + L-Inositol in the cytosol. 1D-myo-Inositol 4-phosphate phosphohydrolase (EC 3.1.3.25), encoded by ERIC2_RS03725. KEGG R01186.
- 2-Inosose -> H2O + DKDI in the cytosol. 2,4,6/3,5-Pentahydroxycyclohexanone hydro-lyase (EC 4.2.1.44), encoded by ERIC2_RS03730 and ERIC2_RS03895. KEGG R02782.
- H2O + DKDI -> H+ + 5-Deoxy glucuronic acid in the cytosol. 3D-(3,5/4)-Trihydroxycyclohexane-1,2-dione acylhydrolase (decyclizing) (EC 3.7.1.-, 3.7.1.22), encoded by ERIC2_RS03890. KEGG R08603.
- 5-Deoxy glucuronic acid <-> DKH in the cytosol. 5-Deoxy-glucuranate isomerase (EC 5.3.1.-), encoded by ERIC2_RS03870. KEGG R08503.

Subsystem: Inositol phosphate metabolism